One subsystem of draft (petemeng/metagenomics-best-practices), a genome-scale metabolic model of an organism or community that the file does not name: 5 reactions.
The model file names no subsystems; reactions are grouped by the subsystem or pathway that their identifiers have in BiGG, VMH, KEGG or MetaCyc, so a group may be only a fragment of its pathway.

1. Co transport via diffusion (extracellular to periplasm)
   Carbon monoxide [extracellular space] <-> Carbon monoxide [periplasm]
   Genes: none (spontaneous)

Boundary reactions, periplasm, leaves the system: Cellulose (n=4 repeating units).

Boundary reactions, periplasm, both ways: Flavin adenine dinucleotide oxidized; FMN C17H19N4O9P.

Boundary reactions, extracellular space, both ways: Guanine.

Subsystem: Transport, Outer Membrane